Inositol phosphate metabolism in Staphylococcus pettenkoferi
Subsystem of 170573.5 (emmamglass/ProbioticsAndWomensHealth), a genome-scale metabolic model of Staphylococcus pettenkoferi. It holds 3 reactions and 3 genes.
The model file names no subsystems; reactions are grouped by the subsystem or pathway that their identifiers have in BiGG, VMH, KEGG or MetaCyc, so a group may be only a fragment of its pathway.
The model names genes by KEGG entries, such as spet:CEP67_00370. These are probably homologs, not this organism's own genes.

- Inositol 1-phosphate + H2O -> L-Inositol + Phosphate in the cytosol. 1D-myo-Inositol 1-phosphate phosphohydrolase (EC 3.1.3.25), encoded by spet:CEP67_00370 or spet:CEP67_05450.
- Inositol 4-phosphate + H2O -> Phosphate + L-Inositol in the cytosol. 1D-myo-Inositol 4-phosphate phosphohydrolase (EC 3.1.3.25), encoded by spet:CEP67_00370 or spet:CEP67_05450.
- scyllo-Inositol + NADP <-> 2-Inosose + NADPH + H+ in the cytosol. scyllo-inositol:NADP+ oxidoreductase (EC 1.1.1.-, 1.1.1.371), encoded by acit:HPK19_05365.